Cardiolipin Biosynthesis CL(a-13:0/a-13:0/i-17:0/i-13:0) (SMP0043848, PW044752)

Organism: Homo sapiens
Category: Disease

Summary
Cardiolipin (CL) is an important component of the inner mitochondrial membrane where it constitutes about 20% of the total lipid composition. It is essential for the optimal function of numerous enzymes that are involved in mitochondrial energy metabolism. (Wikipedia) Cardiolipin biosynthesis occurs mainly in the mitochondria, but there also exists an alternative synthesis route for CDP-diacylglycerol that takes place in the endoplasmic reticulum. This second route may supplement this pathway. All membrane-localized enzymes are coloured dark green in the image. First, dihydroxyacetone phosphate (or glycerone phosphate) from glycolysis is used by the cytosolic enzyme glycerol-3-phosphate dehydrogenase [NAD(+)] to synthesize sn-glycerol 3-phosphate. Second, the mitochondrial outer membrane enzyme glycerol-3-phosphate acyltransferase esterifies an acyl-group to the sn-1 position of sn-glycerol 3-phosphate to form 1-acyl-sn-glycerol 3-phosphate (lysophosphatidic acid or LPA). Third, the enzyme 1-acyl-sn-glycerol-3-phosphate acyltransferase converts LPA into phosphatidic acid (PA or 1,2-diacyl-sn-glycerol 3-phosphate) by esterifying an acyl-group to the sn-2 position of the glycerol backbone. PA is then transferred to the inner mitochondrial membrane to continue cardiolipin synthesis. Fourth, magnesium-dependent phosphatidate cytidylyltransferase catalyzes the conversion of PA into CDP-diacylglycerol. Fifth, CDP-diacylglycerol--glycerol-3-phosphate 3-phosphatidyltransferase synthesizes phosphatidylglycerophosphate (PGP). Sixth, phosphatidylglycerophosphatase and protein-tyrosine phosphatase dephosphorylates PGP to form phosphatidylglycerol (PG). Last, cardiolipin synthase catalyzes the synthesis of cardiolipin by transferring a phosphatidyl group from a second CDP-diacylglycerol to PG. It requires a divalent metal cation cofactor. Newly synthesized cardiolipins undergo remodeling, a process carried out by the enzyme tafazzin. A mutated tafazzin gene disrupts this post-synthetic remodeling and causes Barth syndrome (BTHS), an X-linked human disease (PMID: 16973164). BTHS patients seem to lack acyl specificity and consequently, many potential cardiolipin species can exist (PMID: 16226238).

Reactions
1. NADH + Dihydroxyacetone phosphate + Hydrogen Ion => NAD + Glycerol 3-phosphate; catalyst: Glycerol-3-phosphate dehydrogenase [NAD(+)], cytoplasmic (GPD1)
2. Anteisotridecanoyl-CoA + Glycerol 3-phosphate => Coenzyme A + LPA(a-13:0/0:0); catalyst: Glycerol-3-phosphate acyltransferase 1, mitochondrial (GPAM)
3. Anteisotridecanoyl-CoA + LPA(a-13:0/0:0) => Coenzyme A + PA(a-13:0/a-13:0); catalyst: 1-acyl-sn-glycerol-3-phosphate acyltransferase epsilon (AGPAT5)
4. Cytidine triphosphate + PA(a-13:0/a-13:0) => CDP-DG(a-13:0/a-13:0) + Pyrophosphate; catalyst: Phosphatidate cytidylyltransferase 2 (CDS2); EC 2.7.7.41
5. CDP-DG(a-13:0/a-13:0) + Glycerol 3-phosphate => Cytidine monophosphate + PGP(a-13:0/a-13:0); catalyst: CDP-diacylglycerol--glycerol-3-phosphate 3-phosphatidyltransferase, mitochondrial (PGS1); EC 2.7.8.5
6. Water + PGP(a-13:0/a-13:0) => Phosphate + PG(a-13:0/a-13:0); catalyst: Phosphatidylglycerophosphatase and protein-tyrosine phosphatase 1 (PTPMT1)
7. PG(a-13:0/a-13:0) + CDP-DG(i-17:0/i-13:0) => Cytidine monophosphate + CL(a-13:0/a-13:0/i-17:0/i-13:0); catalyst: Cardiolipin synthase (CRLS1)

Linked pathways
Glycolysis via Dihydroxyacetone phosphate

Proteins
Phosphatidate cytidylyltransferase 2 (CDS2, O95674); Cardiolipin synthase (CRLS1, Q9UJA2); CDP-diacylglycerol--glycerol-3-phosphate 3-phosphatidyltransferase, mitochondrial (PGS1, Q32NB8); Glycerol-3-phosphate acyltransferase 1, mitochondrial (GPAM, Q9HCL2); Glycerol-3-phosphate dehydrogenase [NAD(+)], cytoplasmic (GPD1, P21695); Phosphatidylglycerophosphatase and protein-tyrosine phosphatase 1 (PTPMT1, Q8WUK0); 1-acyl-sn-glycerol-3-phosphate acyltransferase epsilon (AGPAT5, Q9NUQ2)

Metabolites
Anteisotridecanoyl-CoA; CDP-DG(a-13:0/a-13:0); CDP-DG(i-17:0/i-13:0); CL(a-13:0/a-13:0/i-17:0/i-13:0); Coenzyme A; Cytidine monophosphate; Cytidine triphosphate; Dihydroxyacetone phosphate; Glycerol 3-phosphate; Hydrogen Ion; LPA(a-13:0/0:0); NAD; NADH; PA(a-13:0/a-13:0); PG(a-13:0/a-13:0); PGP(a-13:0/a-13:0); Phosphate; Pyrophosphate; Water

References
PMID 16678169, PMID 21173190, PMID 22409430, PMID 18238778, PMID 16460752, PMID 24549054, PMID 7772607, PMID 14702039, PMID 17974005